One subsystem of 1018_or_mb1_mdr_rdr_dp_mb2_lib_bz_fix (JorgeAEP/JorgeEspejel_MasterThesis), a genome-scale metabolic model of an organism or community that the file does not name: 8 reactions and 2 genes.
The model file names no subsystems; reactions are grouped by the subsystem or pathway that their identifiers have in BiGG, VMH, KEGG or MetaCyc, so a group may be only a fragment of its pathway.

- H2O + NADH → (R)-NADHX in the cytosol. NADH hydratase, encoded by ALHEKM_06476 (can also be spontaneous).
- Adenosine 5'-(3-{5-[(2S)-5-carbamoyl-2-hydroxy-3,4-dihydropyridin-1-yl]-5-deoxy-?-D-ribofuranosyl} dihydrogen diphosphate) ⇌ (R)-NADHX in the cytosol. NADHX epimerase, encoded by ALHEKM_03349.
- H2O + NADH → Adenosine 5'-(3-{5-[(2S)-5-carbamoyl-2-hydroxy-3,4-dihydropyridin-1-yl]-5-deoxy-?-D-ribofuranosyl} dihydrogen diphosphate) in the cytosol. NADH hydratase, encoded by ALHEKM_06476 (can also be spontaneous).
- ADP + Adenosine 5'-(3-{5-[(2S)-5-carbamoyl-2-hydroxy-3,4-dihydropyridin-1-yl]-5-deoxy-?-D-ribofuranosyl} dihydrogen diphosphate) → AMP + H+ + NADH + Phosphate in the cytosol. NADHX dehydratase, encoded by ALHEKM_03349.
- H2O + NADPH → (R)-NADPHX in the cytosol. NADPH hydratase, encoded by ALHEKM_06476 (can also be spontaneous).
- (R)-NADPHX ⇌ (S)-NADPHX in the cytosol. NADPHX epimerase, encoded by ALHEKM_03349.
- ADP + (S)-NADPHX → AMP + H+ + NADPH + Phosphate in the cytosol. NADPHX dehydratase, encoded by ALHEKM_03349.
- H2O + NADPH → (S)-NADPHX in the cytosol. NADPH hydratase, encoded by ALHEKM_06476 (can also be spontaneous).

Subsystem: Metabolite Repair